One subsystem of Phenylobacterium-zucineum (paromita98/RECONSTRUCTION-OF-GENOME-SCALE-METABOLIC-MODEL), a genome-scale metabolic model of Phenylobacterium zucineum: 96 reactions and 25 genes.

1. Butanoate:CoA ligase (AMP-forming), EC 6.2.1.2, 6.2.1.3
   ATP + CoA + Butyrate => H+ + AMP + PPi + Butyryl-CoA  (cytosol)
   Genes: NC_011144_1_2306862_2308418 or NC_011144_1_2389180_2390715

2. Palmitate:CoA ligase (AMP-forming), EC 6.2.1.2, 6.2.1.3
   ATP + CoA + Palmitate => H+ + AMP + PPi + Palmitoyl-CoA  (cytosol)
   Genes: NC_011144_1_2306862_2308418 or NC_011144_1_2389180_2390715

3. FACOAL140(ISO), EC 6.2.1.2, 6.2.1.3
   ATP + CoA + fa1 => AMP + PPi + fa1coa  (cytosol)
   Genes: NC_011144_1_2306862_2308418 or NC_011144_1_2389180_2390715

4. FACOAL150(anteiso), EC 6.2.1.2, 6.2.1.3
   ATP + CoA + fa4 => AMP + PPi + fa4coa  (cytosol)
   Genes: NC_011144_1_2306862_2308418 or NC_011144_1_2389180_2390715

5. FACOAL150(ISO), EC 6.2.1.2, 6.2.1.3
   ATP + CoA + fa3 => AMP + PPi + fa3coa  (cytosol)
   Genes: NC_011144_1_2306862_2308418 or NC_011144_1_2389180_2390715

6. FACOAL160(ISO), EC 6.2.1.2, 6.2.1.3
   ATP + CoA + fa6 => AMP + PPi + fa6coa  (cytosol)
   Genes: NC_011144_1_2306862_2308418 or NC_011144_1_2389180_2390715

7. FACOAL170(anteiso), EC 6.2.1.2, 6.2.1.3
   ATP + CoA + fa12 => AMP + PPi + fa12coa  (cytosol)
   Genes: NC_011144_1_2306862_2308418 or NC_011144_1_2389180_2390715

8. FACOAL170(ISO), EC 6.2.1.2, 6.2.1.3
   ATP + CoA + fa11 => AMP + PPi + fa11coa  (cytosol)
   Genes: NC_011144_1_2306862_2308418 or NC_011144_1_2389180_2390715

9. Dodecanoyl-[acyl-carrier protein]:malonyl-CoA C-acyltransferase(decarboxylating, oxoacyl- and enoyl-reducing), EC 2.3.1.86
   H+ + NADH + (2E)-Dodecenoyl-[acp] => NAD + Dodecanoyl-ACP  (cytosol)
   Genes: NC_011144_1_1326487_1327887 or NC_011144_1_1526138_1527742 or NC_011144_1_2136896_2138434 or NC_011144_1_2306868_2308439 or NC_011144_1_23624_22857 or NC_011144_1_2389174_2390700 or NC_011144_1_2878991_2877495 or NC_011144_1_2881995_2880433 or NC_011144_1_3138353_3136779 or NC_011144_1_3489479_3490900 or NC_011144_1_3738703_3737072 or NC_011144_1_726438_727973

10. dodecanoyl-[acyl-carrier-protein]:malonyl-[acyl-carrier-protein] C-acyltransferase (decarboxylating), EC 2.3.1.179, 2.3.1.41
   H+ + Dodecanoyl-ACP + Malonyl-acyl-carrierprotein- => CO2 + 3-oxotetradecanoyl-acp + ACP  (cytosol)
   Genes: NC_011144_1_1326487_1327887 or NC_011144_1_1526138_1527742 or NC_011144_1_1760695_1761966 or NC_011144_1_1866326_1865367 or NC_011144_1_2136896_2138434 or NC_011144_1_2306868_2308439 or NC_011144_1_2389174_2390700 or NC_011144_1_25168_23960 or NC_011144_1_2878991_2877495 or NC_011144_1_2881995_2880433 or NC_011144_1_3138353_3136779 or NC_011144_1_3489479_3490900 or NC_011144_1_3738703_3737072 or NC_011144_1_726438_727973

11. (3R)-3-Hydroxytetradecanoyl-[acyl-carrier-protein]:NADP+ oxidoreductase, EC 2.3.1.86
   NADP + HMA <=> H+ + NADPH + 3-oxotetradecanoyl-acp  (cytosol)
   Genes: NC_011144_1_1326487_1327887 or NC_011144_1_1526138_1527742 or NC_011144_1_1759508_1760245 or NC_011144_1_2136896_2138434 or NC_011144_1_2306868_2308439 or NC_011144_1_2389174_2390700 or NC_011144_1_2878991_2877495 or NC_011144_1_2881995_2880433 or NC_011144_1_3138353_3136779 or NC_011144_1_3489479_3490900 or NC_011144_1_3738703_3737072 or NC_011144_1_726438_727973

12. Dodecanoyl-[acyl-carrier-protein] hydrolase, EC 3.1.2.21
   H2O + Dodecanoyl-ACP => H+ + ACP + ddca  (cytosol)
   Genes: NC_011143_1_166712_164898 or NC_011143_1_252048_249799 or NC_011144_1_1187991_1190270 or NC_011144_1_1671733_1669280 or NC_011144_1_1673656_1675590 or NC_011144_1_3221636_3219561

13. acyl-coenzyme A ligase, EC 6.2.1.2, 6.2.1.3
   ATP + CoA + ddca => H+ + AMP + PPi + Lauroyl-CoA  (cytosol)
   Genes: NC_011144_1_2306862_2308418 or NC_011144_1_2389180_2390715

14. (3R)-3-Hydroxybutanoyl-[acyl-carrier-protein] hydro-lyase, EC 4.2.1.59, 4.2.1.58, 4.2.1.60, 4.2.1.61
   (R)-3-Hydroxybutanoyl-[acyl-carrier protein] => H2O + But-2-enoyl-[acyl-carrier protein]  (cytosol)
   Genes: NC_011144_1_25713_25213

15. Butyryl-[acyl-carrier protein]:malonyl-CoA C-acyltransferase(decarboxylating, oxoacyl- and enoyl-reducing), EC 2.3.1.86
   H+ + NADH + But-2-enoyl-[acyl-carrier protein] => NAD + Butyryl-ACP  (cytosol)
   Genes: NC_011144_1_1326487_1327887 or NC_011144_1_1526138_1527742 or NC_011144_1_2136896_2138434 or NC_011144_1_2306868_2308439 or NC_011144_1_23624_22857 or NC_011144_1_2389174_2390700 or NC_011144_1_2878991_2877495 or NC_011144_1_2881995_2880433 or NC_011144_1_3138353_3136779 or NC_011144_1_3489479_3490900 or NC_011144_1_3738703_3737072 or NC_011144_1_726438_727973

16. butyryl-[acyl-carrier protein]:malonyl-[acyl-carrier-protein] C-acyltransferase (decarboxylating), EC 2.3.1.179, 2.3.1.41
   H+ + Butyryl-ACP + Malonyl-acyl-carrierprotein- => CO2 + 3-Oxohexanoyl-[acp] + ACP  (cytosol)
   Genes: NC_011144_1_1326487_1327887 or NC_011144_1_1526138_1527742 or NC_011144_1_1760695_1761966 or NC_011144_1_1866326_1865367 or NC_011144_1_2136896_2138434 or NC_011144_1_2306868_2308439 or NC_011144_1_2389174_2390700 or NC_011144_1_25168_23960 or NC_011144_1_2878991_2877495 or NC_011144_1_2881995_2880433 or NC_011144_1_3138353_3136779 or NC_011144_1_3489479_3490900 or NC_011144_1_3738703_3737072 or NC_011144_1_726438_727973

17. (3R)-3-Hydroxyhexanoyl-[acyl-carrier-protein]:NADP+ oxidoreductase, EC 2.3.1.86
   NADP + D-3-Hydroxyhexanoyl-[acp] <=> H+ + NADPH + 3-Oxohexanoyl-[acp]  (cytosol)
   Genes: NC_011144_1_1326487_1327887 or NC_011144_1_1526138_1527742 or NC_011144_1_1759508_1760245 or NC_011144_1_2136896_2138434 or NC_011144_1_2306868_2308439 or NC_011144_1_2389174_2390700 or NC_011144_1_2878991_2877495 or NC_011144_1_2881995_2880433 or NC_011144_1_3138353_3136779 or NC_011144_1_3489479_3490900 or NC_011144_1_3738703_3737072 or NC_011144_1_726438_727973

18. 3-hydroxyacyl-[acyl-carrier-protein] dehydratase (n-C4:0), EC 4.2.1.59, 4.2.1.58, 4.2.1.60, 4.2.1.61
   (R)-3-Hydroxyacyl-[acyl-carrier protein] <=> H2O + But-2-enoyl-[acyl-carrier protein]  (cytosol)
   Genes: NC_011144_1_25713_25213

19. (3R)-3-Hydroxybutanoyl-[acyl-carrier-protein] hydro-lyase, EC 2.3.1.86
   D-3-Hydroxyhexanoyl-[acp] <=> H2O + (2E)-Hexenoyl-[acp]  (cytosol)
   Genes: NC_011144_1_1326487_1327887 or NC_011144_1_1526138_1527742 or NC_011144_1_2136896_2138434 or NC_011144_1_2306868_2308439 or NC_011144_1_2389174_2390700 or NC_011144_1_25713_25213 or NC_011144_1_2878991_2877495 or NC_011144_1_2881995_2880433 or NC_011144_1_3138353_3136779 or NC_011144_1_3489479_3490900 or NC_011144_1_3738703_3737072 or NC_011144_1_726438_727973

20. Hexanoyl-[acyl-carrier protein]:malonyl-CoA C-acyltransferase(decarboxylating, oxoacyl- and enoyl-reducing), EC 2.3.1.86
   H+ + NADH + (2E)-Hexenoyl-[acp] => NAD + Hexanoyl-ACP  (cytosol)
   Genes: NC_011144_1_1326487_1327887 or NC_011144_1_1526138_1527742 or NC_011144_1_2136896_2138434 or NC_011144_1_2306868_2308439 or NC_011144_1_23624_22857 or NC_011144_1_2389174_2390700 or NC_011144_1_2878991_2877495 or NC_011144_1_2881995_2880433 or NC_011144_1_3138353_3136779 or NC_011144_1_3489479_3490900 or NC_011144_1_3738703_3737072 or NC_011144_1_726438_727973

21. hexanoyl-[acyl-carrier protein]:malonyl-[acyl-carrier-protein] C-acyltransferase (decarboxylating), EC 2.3.1.179, 2.3.1.41
   H+ + Hexanoyl-ACP + Malonyl-acyl-carrierprotein- => CO2 + 3-oxooctanoyl-acp + ACP  (cytosol)
   Genes: NC_011144_1_1326487_1327887 or NC_011144_1_1526138_1527742 or NC_011144_1_1760695_1761966 or NC_011144_1_1866326_1865367 or NC_011144_1_2136896_2138434 or NC_011144_1_2306868_2308439 or NC_011144_1_2389174_2390700 or NC_011144_1_25168_23960 or NC_011144_1_2878991_2877495 or NC_011144_1_2881995_2880433 or NC_011144_1_3138353_3136779 or NC_011144_1_3489479_3490900 or NC_011144_1_3738703_3737072 or NC_011144_1_726438_727973

22. (3R)-3-Hydroxyoctanoyl-[acyl-carrier-protein]:NADP+ oxidoreductase, EC 2.3.1.86
   NADP + (R)-3-Hydroxyoctanoyl-[acyl-carrier protein] <=> H+ + NADPH + 3-oxooctanoyl-acp  (cytosol)
   Genes: NC_011144_1_1326487_1327887 or NC_011144_1_1526138_1527742 or NC_011144_1_1759508_1760245 or NC_011144_1_2136896_2138434 or NC_011144_1_2306868_2308439 or NC_011144_1_2389174_2390700 or NC_011144_1_2878991_2877495 or NC_011144_1_2881995_2880433 or NC_011144_1_3138353_3136779 or NC_011144_1_3489479_3490900 or NC_011144_1_3738703_3737072 or NC_011144_1_726438_727973

23. (3R)-3-Hydroxypalmitoyl-[acyl-carrier-protein] hydro-lyase, EC 2.3.1.86
   R-3-hydroxypalmitoyl-acyl-carrierprotein- <=> H2O + (2E)-Hexadecenoyl-[acp]  (cytosol)
   Genes: NC_011144_1_1326487_1327887 or NC_011144_1_1526138_1527742 or NC_011144_1_2136896_2138434 or NC_011144_1_2306868_2308439 or NC_011144_1_2389174_2390700 or NC_011144_1_25713_25213 or NC_011144_1_2878991_2877495 or NC_011144_1_2881995_2880433 or NC_011144_1_3138353_3136779 or NC_011144_1_3489479_3490900 or NC_011144_1_3738703_3737072 or NC_011144_1_726438_727973

24. Hexadecanoyl-[acyl-carrier protein]:malonyl-CoA C-acyltransferase(decarboxylating, oxoacyl- and enoyl-reducing), EC 2.3.1.86
   H+ + NADH + (2E)-Hexadecenoyl-[acp] => NAD + hexadecanoyl-acp  (cytosol)
   Genes: NC_011144_1_1326487_1327887 or NC_011144_1_1526138_1527742 or NC_011144_1_2136896_2138434 or NC_011144_1_2306868_2308439 or NC_011144_1_23624_22857 or NC_011144_1_2389174_2390700 or NC_011144_1_2878991_2877495 or NC_011144_1_2881995_2880433 or NC_011144_1_3138353_3136779 or NC_011144_1_3489479_3490900 or NC_011144_1_3738703_3737072 or NC_011144_1_726438_727973

25. trans hexadecenoyl-[acp] reductase, EC 1.3.1.9
   H+ + NADH + (2E)-Hexadecenoyl-[acp] => NAD + Palmitoyl-ACP  (cytosol)
   Genes: NC_011144_1_23624_22857

26. 3-oxoacyl-[acyl-carrier-protein] synthase (n-C18:0), EC 2.3.1.179, 2.3.1.41
   H+ + Malonyl-acyl-carrierprotein- + Palmitoyl-ACP => CO2 + ACP + 3-Oxooctadecanoyl-[acyl-carrier protein]  (cytosol)
   Genes: NC_011144_1_1760695_1761966 or NC_011144_1_25168_23960

27. 3-oxoacyl-[acyl-carrier-protein] reductase (n-C18:0), EC 1.1.1.100
   H+ + NADPH + 3-Oxooctadecanoyl-[acyl-carrier protein] <=> NADP + R-3-Hydroxyoctadecanoyl-acyl-carrierprotein-  (cytosol)
   Genes: NC_011144_1_1759508_1760245

28. 3-hydroxyacyl-[acyl-carrier-protein] dehydratase (n-C18:0), EC 4.2.1.59, 4.2.1.58, 4.2.1.60, 4.2.1.61
   R-3-Hydroxyoctadecanoyl-acyl-carrierprotein- => H2O + trans-octadec-2-enoyl-[acyl-carrier protein]  (cytosol)
   Genes: NC_011144_1_25713_25213

29. (3R)-3-Hydroxybutanoyl-[acyl-carrier-protein] hydro-lyase, EC 2.3.1.86
   (R)-3-Hydroxyoctanoyl-[acyl-carrier protein] => H2O + (2E)-Octenoyl-[acp]  (cytosol)
   Genes: NC_011144_1_1326487_1327887 or NC_011144_1_1526138_1527742 or NC_011144_1_2136896_2138434 or NC_011144_1_2306868_2308439 or NC_011144_1_2389174_2390700 or NC_011144_1_25713_25213 or NC_011144_1_2878991_2877495 or NC_011144_1_2881995_2880433 or NC_011144_1_3138353_3136779 or NC_011144_1_3489479_3490900 or NC_011144_1_3738703_3737072 or NC_011144_1_726438_727973

30. Octanoyl-[acyl-carrier protein]:malonyl-CoA C-acyltransferase(decarboxylating, oxoacyl- and enoyl-reducing), EC 2.3.1.86
   H+ + NADH + (2E)-Octenoyl-[acp] => NAD + Octanoyl-ACP  (cytosol)
   Genes: NC_011144_1_1326487_1327887 or NC_011144_1_1526138_1527742 or NC_011144_1_2136896_2138434 or NC_011144_1_2306868_2308439 or NC_011144_1_23624_22857 or NC_011144_1_2389174_2390700 or NC_011144_1_2878991_2877495 or NC_011144_1_2881995_2880433 or NC_011144_1_3138353_3136779 or NC_011144_1_3489479_3490900 or NC_011144_1_3738703_3737072 or NC_011144_1_726438_727973

31. Octanoyl-[acyl-carrier protein]:malonyl-[acyl-carrier-protein] C-acyltransferase (decarboxylating), EC 2.3.1.179, 2.3.1.41
   H+ + Octanoyl-ACP + Malonyl-acyl-carrierprotein- => CO2 + 3-oxodecanoyl-acp + ACP  (cytosol)
   Genes: NC_011144_1_1326487_1327887 or NC_011144_1_1526138_1527742 or NC_011144_1_1760695_1761966 or NC_011144_1_1866326_1865367 or NC_011144_1_2136896_2138434 or NC_011144_1_2306868_2308439 or NC_011144_1_2389174_2390700 or NC_011144_1_25168_23960 or NC_011144_1_2878991_2877495 or NC_011144_1_2881995_2880433 or NC_011144_1_3138353_3136779 or NC_011144_1_3489479_3490900 or NC_011144_1_3738703_3737072 or NC_011144_1_726438_727973

32. (3R)-3-Hydroxydecanoyl-[acyl-carrier-protein]:NADP+ oxidoreductase, EC 2.3.1.86
   H+ + NADPH + 3-oxodecanoyl-acp => NADP + (R)-3-Hydroxydecanoyl-[acyl-carrier protein]  (cytosol)
   Genes: NC_011144_1_1326487_1327887 or NC_011144_1_1526138_1527742 or NC_011144_1_1759508_1760245 or NC_011144_1_2136896_2138434 or NC_011144_1_2306868_2308439 or NC_011144_1_2389174_2390700 or NC_011144_1_2878991_2877495 or NC_011144_1_2881995_2880433 or NC_011144_1_3138353_3136779 or NC_011144_1_3489479_3490900 or NC_011144_1_3738703_3737072 or NC_011144_1_726438_727973

33. (3R)-3-Hydroxybutanoyl-[acyl-carrier-protein] hydro-lyase, EC 2.3.1.86
   (R)-3-Hydroxydecanoyl-[acyl-carrier protein] <=> H2O + (2E)-Decenoyl-[acp]  (cytosol)
   Genes: NC_011144_1_1326487_1327887 or NC_011144_1_1526138_1527742 or NC_011144_1_2136896_2138434 or NC_011144_1_2306868_2308439 or NC_011144_1_2389174_2390700 or NC_011144_1_25713_25213 or NC_011144_1_2878991_2877495 or NC_011144_1_2881995_2880433 or NC_011144_1_3138353_3136779 or NC_011144_1_3489479_3490900 or NC_011144_1_3738703_3737072 or NC_011144_1_726438_727973

34. Decanoyl-[acyl-carrier protein]:malonyl-CoA C-acyltransferase(decarboxylating, oxoacyl- and enoyl-reducing), EC 2.3.1.86
   H+ + NADH + (2E)-Decenoyl-[acp] => NAD + Decanoyl-ACP  (cytosol)
   Genes: NC_011144_1_1326487_1327887 or NC_011144_1_1526138_1527742 or NC_011144_1_2136896_2138434 or NC_011144_1_2306868_2308439 or NC_011144_1_23624_22857 or NC_011144_1_2389174_2390700 or NC_011144_1_2878991_2877495 or NC_011144_1_2881995_2880433 or NC_011144_1_3138353_3136779 or NC_011144_1_3489479_3490900 or NC_011144_1_3738703_3737072 or NC_011144_1_726438_727973

35. Decanoyl-[acyl-carrier protein]:malonyl-[acyl-carrier-protein] C-acyltransferase (decarboxylating), EC 2.3.1.179, 2.3.1.41
   H+ + Decanoyl-ACP + Malonyl-acyl-carrierprotein- => CO2 + 3-oxododecanoyl-acp + ACP  (cytosol)
   Genes: NC_011144_1_1326487_1327887 or NC_011144_1_1526138_1527742 or NC_011144_1_1760695_1761966 or NC_011144_1_1866326_1865367 or NC_011144_1_2136896_2138434 or NC_011144_1_2306868_2308439 or NC_011144_1_2389174_2390700 or NC_011144_1_25168_23960 or NC_011144_1_2878991_2877495 or NC_011144_1_2881995_2880433 or NC_011144_1_3138353_3136779 or NC_011144_1_3489479_3490900 or NC_011144_1_3738703_3737072 or NC_011144_1_726438_727973

36. (3R)-3-Hydroxydodecanoyl-[acyl-carrier-protein]:NADP+ oxidoreductase, EC 2.3.1.86
   NADP + D-3-Hydroxydodecanoyl-[acp] <=> H+ + NADPH + 3-oxododecanoyl-acp  (cytosol)
   Genes: NC_011144_1_1326487_1327887 or NC_011144_1_1526138_1527742 or NC_011144_1_1759508_1760245 or NC_011144_1_2136896_2138434 or NC_011144_1_2306868_2308439 or NC_011144_1_2389174_2390700 or NC_011144_1_2878991_2877495 or NC_011144_1_2881995_2880433 or NC_011144_1_3138353_3136779 or NC_011144_1_3489479_3490900 or NC_011144_1_3738703_3737072 or NC_011144_1_726438_727973

37. fatty-acyl-ACP hydrolase, EC 3.1.2.14
   H2O + Decanoyl-ACP => H+ + ACP + Decanoate  (cytosol)

38. fatty-acid--CoA ligase (decanoate), peroxisomal, EC 6.2.1.2, 6.2.1.3
   ATP + CoA + Decanoate => H+ + AMP + PPi + Decanoyl-CoA  (cytosol)
   Genes: NC_011144_1_2306862_2308418 or NC_011144_1_2389180_2390715

39. fatty-acyl-ACP hydrolase, EC 3.1.2.14
   H2O + Octanoyl-ACP => H+ + ACP + octanoate  (cytosol)

40. octanoyl-CoA ligase, EC 6.2.1.2, 6.2.1.3
   ATP + CoA + octanoate => H+ + AMP + PPi + Octanoyl-CoA  (cytosol)
   Genes: NC_011144_1_2306862_2308418 or NC_011144_1_2389180_2390715

41. (3R)-3-Hydroxypalmitoyl-[acyl-carrier-protein] hydro-lyase, EC 2.3.1.86
   HMA <=> H2O + (2E)-Tetradecenoyl-[acp]  (cytosol)
   Genes: NC_011144_1_1326487_1327887 or NC_011144_1_1526138_1527742 or NC_011144_1_2136896_2138434 or NC_011144_1_2306868_2308439 or NC_011144_1_2389174_2390700 or NC_011144_1_25713_25213 or NC_011144_1_2878991_2877495 or NC_011144_1_2881995_2880433 or NC_011144_1_3138353_3136779 or NC_011144_1_3489479_3490900 or NC_011144_1_3738703_3737072 or NC_011144_1_726438_727973

42. Tetradecanoyl-[acyl-carrier protein]:malonyl-CoA C-acyltransferase(decarboxylating, oxoacyl- and enoyl-reducing), EC 2.3.1.86
   H+ + NADH + (2E)-Tetradecenoyl-[acp] => NAD + Myristoyl-ACP  (cytosol)
   Genes: NC_011144_1_1326487_1327887 or NC_011144_1_1526138_1527742 or NC_011144_1_2136896_2138434 or NC_011144_1_2306868_2308439 or NC_011144_1_23624_22857 or NC_011144_1_2389174_2390700 or NC_011144_1_2878991_2877495 or NC_011144_1_2881995_2880433 or NC_011144_1_3138353_3136779 or NC_011144_1_3489479_3490900 or NC_011144_1_3738703_3737072 or NC_011144_1_726438_727973

43. Tetradecanoyl-[acyl-carrier protein]:malonyl-[acyl-carrier-protein] C-acyltransferase (decarboxylating), EC 2.3.1.179, 2.3.1.41
   H+ + Myristoyl-ACP + Malonyl-acyl-carrierprotein- => CO2 + 3-oxohexadecanoyl-acp + ACP  (cytosol)
   Genes: NC_011144_1_1326487_1327887 or NC_011144_1_1526138_1527742 or NC_011144_1_1760695_1761966 or NC_011144_1_1866326_1865367 or NC_011144_1_2136896_2138434 or NC_011144_1_2306868_2308439 or NC_011144_1_2389174_2390700 or NC_011144_1_25168_23960 or NC_011144_1_2878991_2877495 or NC_011144_1_2881995_2880433 or NC_011144_1_3138353_3136779 or NC_011144_1_3489479_3490900 or NC_011144_1_3738703_3737072 or NC_011144_1_726438_727973

44. (3R)-3-Hydroxypalmitoyl-[acyl-carrier-protein]:NADP+ oxidoreductase, EC 2.3.1.86
   NADP + R-3-hydroxypalmitoyl-acyl-carrierprotein- <=> H+ + NADPH + 3-oxohexadecanoyl-acp  (cytosol)
   Genes: NC_011144_1_1326487_1327887 or NC_011144_1_1526138_1527742 or NC_011144_1_1759508_1760245 or NC_011144_1_2136896_2138434 or NC_011144_1_2306868_2308439 or NC_011144_1_2389174_2390700 or NC_011144_1_2878991_2877495 or NC_011144_1_2881995_2880433 or NC_011144_1_3138353_3136779 or NC_011144_1_3489479_3490900 or NC_011144_1_3738703_3737072 or NC_011144_1_726438_727973

45. fatty-acyl-ACP hydrolase, EC 3.1.2.14
   H2O + Myristoyl-ACP => H+ + ACP + Myristic acid  (cytosol)

46. acyl-coenzyme A ligase, EC 6.2.1.2, 6.2.1.3
   ATP + CoA + Myristic acid => H+ + AMP + PPi + Myristoyl-CoA  (cytosol)
   Genes: NC_011144_1_2306862_2308418 or NC_011144_1_2389180_2390715

47. (3R)-3-Hydroxybutanoyl-[acyl-carrier protein]:NADP+ oxidoreductase, EC 2.3.1.86
   NADP + (R)-3-Hydroxybutanoyl-[acyl-carrier protein] <=> H+ + NADPH + Acetoacetyl-ACP  (cytosol)
   Genes: NC_011144_1_1326487_1327887 or NC_011144_1_1526138_1527742 or NC_011144_1_1759508_1760245 or NC_011144_1_2136896_2138434 or NC_011144_1_2306868_2308439 or NC_011144_1_2389174_2390700 or NC_011144_1_2878991_2877495 or NC_011144_1_2881995_2880433 or NC_011144_1_3138353_3136779 or NC_011144_1_3489479_3490900 or NC_011144_1_3738703_3737072 or NC_011144_1_726438_727973

48. acyl-[acyl-carrier-protein]:NAD+ oxidoreductase, EC 1.3.1.9
   H+ + NADH + trans-2,3-Dehydroacyl-[acyl-carrier protein] => NAD + Acyl-[acyl-carrier protein]  (cytosol)
   Genes: NC_011144_1_23624_22857

49. (3R)-3-Hydroxypalmitoyl-[acyl-carrier protein] hydro-lyase, EC 4.2.1.59, 4.2.1.58, 4.2.1.60, 4.2.1.61
   R-3-hydroxypalmitoyl-acyl-carrierprotein- <=> H2O + 2-Hexadecenoyl-[acyl-carrier protein]  (cytosol)
   Genes: NC_011144_1_25713_25213

50. rxn07579, EC 1.3.1.9
   H+ + NADH + (2E)-Octadecenoyl-[acp] => NAD + Stearoyl-[acyl-carrier protein]  (cytosol)
   Genes: NC_011144_1_23624_22857

51. RXN-9548, EC 3.1.2.14
   H2O + Stearoyl-[acyl-carrier protein] => H+ + ACP + ocdca  (cytosol)

52. acyl-coenzyme A ligase, EC 6.2.1.2, 6.2.1.3
   ATP + CoA + ocdca => H+ + AMP + PPi + strcoa  (cytosol)
   Genes: NC_011144_1_2306862_2308418 or NC_011144_1_2389180_2390715

53. 3-oxoacyl-[acyl-carrier-protein] synthase (n-C12:1), EC 2.3.1.179, 2.3.1.41
   H+ + Malonyl-acyl-carrierprotein- + cis-dec-3-enoyl-[acyl-carrier protein] => CO2 + ACP + 3-oxo-cis-dodec-5-enoyl-[acyl-carrier protein]  (cytosol)
   Genes: NC_011144_1_1760695_1761966 or NC_011144_1_25168_23960

54. 3-oxoacyl-[acyl-carrier-protein] reductase (n-C12:1), EC 1.1.1.100
   H+ + NADPH + 3-oxo-cis-dodec-5-enoyl-[acyl-carrier protein] <=> NADP + (R)-3-hydroxy-cis-dodec-5-enoyl-[acyl-carrier protein]  (cytosol)
   Genes: NC_011144_1_1759508_1760245

55. 3-hydroxyacyl-[acyl-carrier-protein] dehydratase (n-C12:1), EC 4.2.1.59, 4.2.1.58, 4.2.1.60, 4.2.1.61
   (R)-3-hydroxy-cis-dodec-5-enoyl-[acyl-carrier protein] => H2O + trans-3-cis-5-dodecenoyl-[acyl-carrier protein]  (cytosol)
   Genes: NC_011144_1_25713_25213

56. enoyl-[acyl-carrier-protein] reductase (NADH) (n-C12:1), EC 1.3.1.9
   H+ + NADH + trans-3-cis-5-dodecenoyl-[acyl-carrier protein] <=> NAD + cis-dodec-5-enoyl-[acyl-carrier protein]  (cytosol)
   Genes: NC_011144_1_23624_22857

57. 3-oxoacyl-[acyl-carrier-protein] synthase (n-C14:1), EC 2.3.1.179, 2.3.1.41
   H+ + Malonyl-acyl-carrierprotein- + cis-dodec-5-enoyl-[acyl-carrier protein] => CO2 + ACP + 3-oxo-cis-myristol-7-eoyl-[acyl-carrier protein]  (cytosol)
   Genes: NC_011144_1_1760695_1761966 or NC_011144_1_25168_23960

58. 3-oxoacyl-[acyl-carrier-protein] reductase (n-C14:1), EC 1.1.1.100
   H+ + NADPH + 3-oxo-cis-myristol-7-eoyl-[acyl-carrier protein] <=> NADP + (R)-3-hydroxy-cis-myristol-7-eoyl-[acyl-carrier protein]  (cytosol)
   Genes: NC_011144_1_1759508_1760245

59. 3-hydroxyacyl-[acyl-carrier-protein] dehydratase (n-C14:1), EC 4.2.1.59, 4.2.1.58, 4.2.1.60, 4.2.1.61
   (R)-3-hydroxy-cis-myristol-7-eoyl-[acyl-carrier protein] => H2O + trans-3-cis-7-myristoleoyl-[acyl-carrier protein]  (cytosol)
   Genes: NC_011144_1_25713_25213

60. enoyl-[acyl-carrier-protein] reductase (NADH) (n-C14:1), EC 1.3.1.9
   H+ + NADH + trans-3-cis-7-myristoleoyl-[acyl-carrier protein] <=> NAD + Tetradecenoyl-ACP  (cytosol)
   Genes: NC_011144_1_23624_22857

61. 3-oxoacyl-[acyl-carrier-protein] synthase (n-C16:1), EC 2.3.1.179, 2.3.1.41
   H+ + Malonyl-acyl-carrierprotein- + Tetradecenoyl-ACP => CO2 + ACP + 3-oxo-cis-palm-9-eoyl-[acyl-carrier protein]  (cytosol)
   Genes: NC_011144_1_1760695_1761966 or NC_011144_1_25168_23960

62. 3-oxoacyl-[acyl-carrier-protein] reductase (n-C16:1), EC 1.1.1.100
   H+ + NADPH + 3-oxo-cis-palm-9-eoyl-[acyl-carrier protein] <=> NADP + (R)-3-hydroxy-cis-palm-9-eoyl-[acyl-carrier protein]  (cytosol)
   Genes: NC_011144_1_1759508_1760245

63. 3-hydroxyacyl-[acyl-carrier-protein] dehydratase (n-C16:1), EC 4.2.1.59, 4.2.1.58, 4.2.1.60, 4.2.1.61
   (R)-3-hydroxy-cis-palm-9-eoyl-[acyl-carrier protein] => H2O + trans-3-cis-9-palmitoleoyl-[acyl-carrier protein]  (cytosol)
   Genes: NC_011144_1_25713_25213

64. enoyl-[acyl-carrier-protein] reductase (NADH) (n-C16:1), EC 1.3.1.9
   H+ + NADH + trans-3-cis-9-palmitoleoyl-[acyl-carrier protein] <=> NAD + Hexadecenoyl-ACP  (cytosol)
   Genes: NC_011144_1_23624_22857

65. 3-oxoacyl-[acyl-carrier-protein] synthase (n-C18:1), EC 2.3.1.179, 2.3.1.41
   H+ + Malonyl-acyl-carrierprotein- + Hexadecenoyl-ACP => CO2 + ACP + 3-oxo-cis-vacc-11-enoyl-[acyl-carrier protein]  (cytosol)
   Genes: NC_011144_1_1760695_1761966 or NC_011144_1_25168_23960

66. 3-oxoacyl-[acyl-carrier-protein] reductase (n-C18:1), EC 1.1.1.100
   H+ + NADPH + 3-oxo-cis-vacc-11-enoyl-[acyl-carrier protein] <=> NADP + (R)-3-hydroxy-cis-vacc-11-enoyl-[acyl-carrier protein]  (cytosol)
   Genes: NC_011144_1_1759508_1760245

67. 3-hydroxyacyl-[acyl-carrier-protein] dehydratase (n-C18:1), EC 4.2.1.59, 4.2.1.58, 4.2.1.60, 4.2.1.61
   (R)-3-hydroxy-cis-vacc-11-enoyl-[acyl-carrier protein] => H2O + trans-3-cis-11-vacceoyl-[acyl-carrier protein]  (cytosol)
   Genes: NC_011144_1_25713_25213

68. enoyl-[acyl-carrier-protein] reductase (NADH) (n-C18:1), EC 1.3.1.9
   H+ + NADH + trans-3-cis-11-vacceoyl-[acyl-carrier protein] <=> NAD + Octadecenoyl-ACP  (cytosol)
   Genes: NC_011144_1_23624_22857

69. fatty-acid-CoA ligase (decanoate transport via vectoral Co-A coupling), EC 6.2.1.2, 6.2.1.3
   ATP [cytosol] + CoA [cytosol] + H+ [extracellular space] + Decanoate [extracellular space] => 2 H+ [cytosol] + AMP [cytosol] + PPi [cytosol] + Decanoyl-CoA [cytosol]
   Genes: NC_011144_1_2306862_2308418 or NC_011144_1_2389180_2390715

70. fatty-acid-CoA ligase (dodecanoate transport via vectoral Co-A coupling), EC 6.2.1.2, 6.2.1.3
   ATP [cytosol] + CoA [cytosol] + H+ [extracellular space] + ddca [extracellular space] => 2 H+ [cytosol] + AMP [cytosol] + PPi [cytosol] + Lauroyl-CoA [cytosol]
   Genes: NC_011144_1_2306862_2308418 or NC_011144_1_2389180_2390715

71. fatty-acid-CoA ligase (tetradecanoate transport via vectoral Co-A coupling), EC 6.2.1.2, 6.2.1.3
   ATP [cytosol] + CoA [cytosol] + H+ [extracellular space] + Myristic acid [extracellular space] => 2 H+ [cytosol] + AMP [cytosol] + PPi [cytosol] + Myristoyl-CoA [cytosol]
   Genes: NC_011144_1_2306862_2308418 or NC_011144_1_2389180_2390715

72. fatty-acid-CoA ligase (tetradecenoate transport via vectoral Co-A coupling), EC 6.2.1.2, 6.2.1.3
   ATP [cytosol] + CoA [cytosol] + H+ [extracellular space] + tetradecenoate [extracellular space] => H+ [cytosol] + AMP [cytosol] + PPi [cytosol] + Tetradecenoyl-CoA [cytosol]
   Genes: NC_011144_1_2306862_2308418 or NC_011144_1_2389180_2390715

73. fatty-acid-CoA ligase (hexadecanoate transport via vectoral Co-A coupling), EC 6.2.1.2, 6.2.1.3
   ATP [cytosol] + CoA [cytosol] + H+ [extracellular space] + Palmitate [extracellular space] => 2 H+ [cytosol] + AMP [cytosol] + PPi [cytosol] + Palmitoyl-CoA [cytosol]
   Genes: NC_011144_1_2306862_2308418 or NC_011144_1_2389180_2390715

74. fatty-acid-CoA ligase (hexadecenoate transport via vectoral Co-A coupling), EC 6.2.1.2, 6.2.1.3
   ATP [cytosol] + CoA [cytosol] + H+ [extracellular space] + hexadecenoate [extracellular space] => H+ [cytosol] + AMP [cytosol] + PPi [cytosol] + Hexadecenoyl-CoA [cytosol]
   Genes: NC_011144_1_2306862_2308418 or NC_011144_1_2389180_2390715

75. fatty-acid-CoA ligase (octadecanoate transport via vectoral Co-A coupling), EC 6.2.1.2, 6.2.1.3
   ATP [cytosol] + CoA [cytosol] + H+ [extracellular space] + ocdca [extracellular space] => 2 H+ [cytosol] + AMP [cytosol] + PPi [cytosol] + strcoa [cytosol]
   Genes: NC_011144_1_2306862_2308418 or NC_011144_1_2389180_2390715

76. fatty-acid-CoA ligase (octadecenoate transport via vectoral Co-A coupling), EC 6.2.1.2, 6.2.1.3
   ATP [cytosol] + CoA [cytosol] + H+ [extracellular space] + octadecenoate [extracellular space] => H+ [cytosol] + AMP [cytosol] + PPi [cytosol] + Octadecenoyl-CoA [cytosol]
   Genes: NC_011144_1_2306862_2308418 or NC_011144_1_2389180_2390715

77. fatty-acid-CoA ligase (hexanoate transport via vectoral Co-A coupling), EC 6.2.1.2, 6.2.1.3
   ATP [cytosol] + CoA [cytosol] + H+ [extracellular space] + Hexanoate [extracellular space] => 2 H+ [cytosol] + AMP [cytosol] + PPi [cytosol] + Hexanoyl-CoA [cytosol]
   Genes: NC_011144_1_2306862_2308418 or NC_011144_1_2389180_2390715

78. fatty-acid-CoA ligase (octanoate transport via vectoral Co-A coupling), EC 6.2.1.2, 6.2.1.3
   ATP [cytosol] + CoA [cytosol] + H+ [extracellular space] + octanoate [extracellular space] => 2 H+ [cytosol] + AMP [cytosol] + PPi [cytosol] + Octanoyl-CoA [cytosol]
   Genes: NC_011144_1_2306862_2308418 or NC_011144_1_2389180_2390715

79. fatty-acid--CoA ligase (octadecynoate), EC 6.2.1.2, 6.2.1.3
   ATP + CoA + octadecynoate => AMP + PPi + Octadecynoyl-CoA  (cytosol)
   Genes: NC_011144_1_2306862_2308418 or NC_011144_1_2389180_2390715

80. fatty-acyl-ACP hydrolase, EC 3.1.2.14
   H2O + Octadecanoyl-ACP => H+ + ACP + ocdca  (cytosol)

81. fatty-acid--CoA ligase (Iso-C16:1), EC 6.2.1.2, 6.2.1.3
   ATP + CoA + Fatty acid (Iso-C16:1) <=> H+ + AMP + PPi + Iso-C16:1 CoA  (cytosol)
   Genes: NC_011144_1_2306862_2308418 or NC_011144_1_2389180_2390715

82. fatty-acid--CoA ligase (anteiso-C17:1), EC 6.2.1.2, 6.2.1.3
   ATP + CoA + Fatty acid (Anteiso-C17:1) <=> H+ + AMP + PPi + Anteiso-C17:1 CoA  (cytosol)
   Genes: NC_011144_1_2306862_2308418 or NC_011144_1_2389180_2390715

83. fatty-acid--CoA ligase (Iso-C17:1), EC 6.2.1.2, 6.2.1.3
   ATP + CoA + Fatty acid (Iso-C17:1) <=> H+ + AMP + PPi + Iso-C17:1 CoA  (cytosol)
   Genes: NC_011144_1_2306862_2308418 or NC_011144_1_2389180_2390715

84. fatty-acid--CoA ligase (Iso-C14:0), EC 6.2.1.2, 6.2.1.3
   ATP + CoA + fa1 => AMP + PPi + Iso-C14:0 CoA  (cytosol)
   Genes: NC_011144_1_2306862_2308418 or NC_011144_1_2389180_2390715

85. fatty-acid--CoA ligase (anteiso-C15:0), EC 6.2.1.2, 6.2.1.3
   ATP + CoA + fa4 => AMP + PPi + Anteiso-C15:0 CoA  (cytosol)
   Genes: NC_011144_1_2306862_2308418 or NC_011144_1_2389180_2390715

86. fatty-acid--CoA ligase (Iso-C15:0), EC 6.2.1.2, 6.2.1.3
   ATP + CoA + fa3 => AMP + PPi + Iso-C15:0 CoA  (cytosol)
   Genes: NC_011144_1_2306862_2308418 or NC_011144_1_2389180_2390715

87. fatty-acid--CoA ligase (Iso-C16:0), EC 6.2.1.2, 6.2.1.3
   ATP + CoA + fa6 => AMP + PPi + Iso-C16:0 CoA  (cytosol)
   Genes: NC_011144_1_2306862_2308418 or NC_011144_1_2389180_2390715

88. fatty-acid--CoA ligase (Iso-C17:0), EC 6.2.1.2, 6.2.1.3
   ATP + CoA + fa11 => AMP + PPi + Iso-C17:0 CoA  (cytosol)
   Genes: NC_011144_1_2306862_2308418 or NC_011144_1_2389180_2390715

89. acyl coa transferase (c18:1(c9)), EC 6.2.1.2, 6.2.1.3
   ATP + CoA + Oleate => H+ + AMP + PPi + cis-octadec-9-enoyl-coa  (cytosol)
   Genes: NC_011144_1_2306862_2308418 or NC_011144_1_2389180_2390715

90. b-ketoacyl synthetase (Iso-C14:0), EC 2.3.1.179, 2.3.1.41
   12 H+ + 8 NADPH + 4 Malonyl-acyl-carrierprotein- + Iso-C6:0 ACP => 4 CO2 + 4 H2O + 8 NADP + 4 ACP + Iso-C14:0 ACP  (cytosol)
   Genes: NC_011144_1_1760695_1761966 or NC_011144_1_25168_23960

91. b-ketoacyl synthetase (Iso-C15:0), EC 2.3.1.179, 2.3.1.41
   12 H+ + 8 NADPH + 4 Malonyl-acyl-carrierprotein- + Iso-C7:0 ACP => 4 CO2 + 4 H2O + 8 NADP + 4 ACP + iso-C15:0 ACP  (cytosol)
   Genes: NC_011144_1_1760695_1761966 or NC_011144_1_25168_23960

92. b-ketoacyl synthetase (C15:0), EC 2.3.1.179, 2.3.1.41
   15 H+ + 10 NADPH + 5 Malonyl-acyl-carrierprotein- + Fatty Acid (n-C5:0 ACP) => 5 CO2 + 5 H2O + 10 NADP + 5 ACP + pentadecanoyl-ACP (n-C15:0ACP)  (cytosol)
   Genes: NC_011144_1_1760695_1761966 or NC_011144_1_25168_23960

93. b-ketoacyl synthetase (Iso-C16:0), EC 2.3.1.179, 2.3.1.41
   15 H+ + 10 NADPH + 5 Malonyl-acyl-carrierprotein- + Iso-C6:0 ACP => 5 CO2 + 5 H2O + 10 NADP + 5 ACP + Iso-C16:0 ACP  (cytosol)
   Genes: NC_011144_1_1760695_1761966 or NC_011144_1_25168_23960

94. b-ketoacyl synthetase (C17:0), EC 2.3.1.179, 2.3.1.41
   18 H+ + 12 NADPH + 6 Malonyl-acyl-carrierprotein- + Fatty Acid (n-C5:0 ACP) => 6 CO2 + 6 H2O + 12 NADP + 6 ACP + heptadecanoyl-ACP (n-C17:0ACP)  (cytosol)
   Genes: NC_011144_1_1760695_1761966 or NC_011144_1_25168_23960

95. MALONYL-ACPDECARBOX-RXN, EC 2.3.1.179, 2.3.1.41
   H+ + Malonyl-acyl-carrierprotein- => CO2 + Acetyl-ACP  (cytosol)
   Genes: NC_011144_1_1760695_1761966 or NC_011144_1_25168_23960

96. Acyl-[acyl-carrier-protein]:malonyl-[acyl-carrier-protein] C-acyltransferase (decarboxylating), EC 2.3.1.179, 2.3.1.41
   H+ + Malonyl-acyl-carrierprotein- + Acetyl-ACP => CO2 + Acetoacetyl-ACP + ACP  (cytosol)
   Genes: NC_011144_1_1326487_1327887 or NC_011144_1_1526138_1527742 or NC_011144_1_1760695_1761966 or NC_011144_1_1866326_1865367 or NC_011144_1_2136896_2138434 or NC_011144_1_2306868_2308439 or NC_011144_1_2389174_2390700 or NC_011144_1_25168_23960 or NC_011144_1_2878991_2877495 or NC_011144_1_2881995_2880433 or NC_011144_1_3138353_3136779 or NC_011144_1_3489479_3490900 or NC_011144_1_3738703_3737072 or NC_011144_1_726438_727973

Genes: NC_011144_1_2306862_2308418, NC_011144_1_2389180_2390715, NC_011144_1_1326487_1327887, NC_011144_1_1526138_1527742, NC_011144_1_2136896_2138434, NC_011144_1_2306868_2308439, NC_011144_1_23624_22857, NC_011144_1_2389174_2390700, NC_011144_1_2878991_2877495, NC_011144_1_2881995_2880433, NC_011144_1_3138353_3136779, NC_011144_1_3489479_3490900, NC_011144_1_3738703_3737072, NC_011144_1_726438_727973, NC_011144_1_25713_25213, NC_011144_1_1759508_1760245, NC_011144_1_1760695_1761966, NC_011144_1_1866326_1865367, NC_011144_1_25168_23960, NC_011143_1_166712_164898, NC_011143_1_252048_249799, NC_011144_1_1187991_1190270, NC_011144_1_1671733_1669280, NC_011144_1_1673656_1675590, NC_011144_1_3221636_3219561

Subsystem: stearate biosynthesis II (bacteria and plants)